Pseudomonas_citronellolis_P3B5_SEED_model (roschlec/phdproject): Folate biosynthesis
Organism: Pseudomonas citronellolis
15 reactions and 13 genes.
The model file names no subsystems; reactions are grouped by the subsystem or pathway that their identifiers have in BiGG, VMH, KEGG or MetaCyc, so a group may be only a fragment of its pathway.

reaction | equation | compartment | EC | gene rule | PMID
5 6 7 8 tetrahydrobiopterin NAD plus oxidoreductase | NADH + H+ + Dihydrobiopterin ⇌ NAD + Tetrahydrobiopterin | cytosol_0 | 1.5.1.34, 1.6.99.7 | fig|53408.12.peg.355 | -
5 6 7 8 tetrahydrobiopterin NADP plus oxidoreductase | NADPH + H+ + Dihydrobiopterin ⇌ NADP + Tetrahydrobiopterin | cytosol_0 | 1.5.1.34 | fig|53408.12.peg.355 | -
chorismate:L-glutamine aminotransferase | L-Glutamine + Chorismate ⇌ L-Glutamate + ADC | cytosol_0 | 2.6.1.85 | fig|53408.12.peg.730 or fig|53408.12.peg.730 or fig|53408.12.peg.3963 | -
7,8-dihydropteroate:L-glutamate ligase (ADP-forming) | ATP + L-Glutamate + Dihydropteroate → ADP + Phosphate + H+ + Dihydrofolate | cytosol_0 | 6.3.2.12, 6.3.2.17 | fig|53408.12.peg.1796 and fig|53408.12.peg.1796 | -
Tetrahydrofolate:L-glutamate gamma-ligase (ADP-forming) | ATP + L-Glutamate + Tetrahydrofolate → ADP + Phosphate + H+ + THF-L-glutamate | cytosol_0 | 6.3.2.17 | fig|53408.12.peg.1796 and fig|53408.12.peg.1796 | -
4-amino-4-deoxychorismate pyruvate-lyase | ADC → Pyruvate + H+ + ABEE | cytosol_0 | 4.1.3.38 | fig|53408.12.peg.1980 | -
2 amino 4 hydroxy 6 hydroxymethyl 7 8 dihydropteridine diphosphate 4 aminobenzoate 2 amino 4 hydroxydihydropteridine 6 methenyltransferase | ABEE + 2-Amino-4-hydroxy-6-hydroxymethyl-7-8-dihydropteridinediphosphate → PPi + H+ + Dihydropteroate | cytosol_0 | 2.5.1.15 | fig|53408.12.peg.5401 | -
2 amino 4 hydroxy 6 hydroxymethyl 7 8 dihydropteridine 4 aminobenzoate 2 amino 4 hydroxydihydropteridine 6 methenyltransferase | ABEE + 6-hydroxymethyl dihydropterin ⇌ H2O + Dihydropteroate | cytosol_0 | 2.5.1.15 | fig|53408.12.peg.5401 | -
GTP 8 9 hydrolase | H2O + GTP → Formamidopyrimidine nucleoside triphosphate | cytosol_0 | 3.5.4.16 | (fig|53408.12.peg.4005 or fig|53408.12.peg.5093) or fig|53408.12.peg.108 | -
formamidopyrimidine nucleoside triphosphate amidohydrolase | H2O + Formamidopyrimidine nucleoside triphosphate ⇌ Formate + H+ + 2,5-Diaminopyrimidine nucleoside triphosphate | cytosol_0 | 3.5.4.16 | (fig|53408.12.peg.5093 or fig|53408.12.peg.4005) or fig|53408.12.peg.108 | -
2 5 Diaminopyrimidine nucleoside triphosphate mutase | 2,5-Diaminopyrimidine nucleoside triphosphate ⇌ 2,5-Diamino-6-(5'-triphosphoryl-3',4'-trihydroxy-2'-oxopentyl)- amino-4-oxopyrimidine | cytosol_0 | 3.5.4.16 | (fig|53408.12.peg.4005 or fig|53408.12.peg.5093) or fig|53408.12.peg.108 | -
2 Amino 4 hydroxy 6 erythro 1 2 3 trihydroxypropyl dihydropteridine triphosphate hydrolase | 2,5-Diamino-6-(5'-triphosphoryl-3',4'-trihydroxy-2'-oxopentyl)- amino-4-oxopyrimidine → H2O + 7,8-Dihydroneopterin 3'-triphosphate | cytosol_0 | 3.5.4.16 | (fig|53408.12.peg.4005 or fig|53408.12.peg.5093) or fig|53408.12.peg.108 | -
2 Amino 4 hydroxy 6 erythro 1 2 3 trihydroxypropyl dihydropteridine triphosphate phosphohydrolase alkaline optimum | 3 H2O + 7,8-Dihydroneopterin 3'-triphosphate → 3 Phosphate + 3 H+ + Dihydroneopterin | cytosol_0 | 3.1.3.1 | fig|53408.12.peg.2569 | -
2 amino 4 hydroxy 6 D erythro 1 2 3 trihydroxypropyl 7 8 dihydropteridine glycolaldehyde lyase | Dihydroneopterin ⇌ Glycolaldehyde + 6-hydroxymethyl dihydropterin | cytosol_0 | 4.1.2.25 | fig|53408.12.peg.677 | -
ATP 2 amino 4 hydroxy 6 hydroxymethyl 7 8 dihydropteridine 6 pyrophosphotransferase | ATP + 6-hydroxymethyl dihydropterin ⇌ AMP + H+ + 2-Amino-4-hydroxy-6-hydroxymethyl-7-8-dihydropteridinediphosphate | cytosol_0 | 2.7.6.3 | fig|53408.12.peg.678 or fig|53408.12.peg.5375 | -